One subsystem of Path2Models BMID000000141474, a genome-scale metabolic model of Roseobacter denitrificans (strain ATCC 33942 / OCh 114): 2 reactions and 3 genes.
The model assigns no subsystems; reactions are grouped by the KEGG pathway of their KEGG reaction, so a group may be only a fragment of its pathway. Arrows are two-way because the pipeline did not curate directions.

- H(+) + NADH(2-) + ethylbenzene + dioxygen ⇌ cis-1,2-dihydro-3-ethylcatechol + NAD(+) in the intracellular. R05440 (EC 1.14.12.-), encoded by RD1_0947. KEGG R05440.
- CoA + 3-oxo-3-phenylpropionyl-CoA ⇌ acetyl-CoA(4-) + benzoyl-CoA in the intracellular. R05506 (EC 2.3.1.-, 2.3.1.16), encoded by RD1_0961 or RD1_2400. KEGG R05506.

Subsystem: Ethylbenzene degradation